formaldehyde oxidation I in an organism or community that the file does not name
Subsystem of Scybalousia_sp900543675_corn_gapFilled_adapted (ParkinsonLab/Chicken_microbiome), a genome-scale metabolic model of an organism or community that the file does not name. It holds 4 reactions and 1 gene.
The model file names no subsystems; reactions are grouped by the subsystem or pathway that their identifiers have in BiGG, VMH, KEGG or MetaCyc, so a group may be only a fragment of its pathway.

1. D-glucose-6-phosphate aldose-ketose-isomerase, EC 5.3.1.9
   D-glucose-6-phosphate <=> D-fructose-6-phosphate  (cytosol)
   Genes: k141_747_4523_3357

2. beta-D-Glucose 6-phosphate ketol-isomerase, EC 5.3.1.9
   beta-D-Glucose 6-phosphate <=> D-fructose-6-phosphate  (cytosol)
   Genes: k141_747_4523_3357

3. alpha-D-Glucose 6-phosphate ketol-isomerase, EC 5.3.1.9
   D-glucose-6-phosphate <=> beta-D-Glucose 6-phosphate  (cytosol)
   Genes: k141_747_4523_3357

4. alpha-D-Glucose 6-phosphate ketol-isomerase, EC 5.3.1.9
   6-O-phosphonato-alpha-D-glucopyranose <=> 6-O-phosphonato-beta-D-fructofuranose  (cytosol)
   Genes: k141_747_4523_3357